Path2Models BMID000000140719: genome-scale metabolic model of Halothermothrix orenii (strain H 168 / OCM 544 / DSM 9562)
Generated automatically from KEGG and MetaCyc with the SuBliMinaL Toolbox for the Path2Models project (PMID 24180668). The file also holds 1399 placeholder transport steps without genes, one for each metabolite, which are not listed.

The model has 1393 reactions, 2736 metabolites and 1056 genes. Metabolites by compartment: intracellular 1352, extracellular 1351, biomass 33.
The model assigns no subsystems; reactions are grouped by the KEGG pathway of their KEGG reaction, so a group may be only a fragment of its pathway. Arrows are two-way because the pipeline did not curate directions.

Subsystems (reactions, genes):
- Reactions with no subsystem: 543, 329
- Purine metabolism: 92, 102
- Pyrimidine metabolism: 77, 66
- Fatty acid biosynthesis: 43, 10
- Glycolysis / Gluconeogenesis: 36, 55
- Arginine and proline metabolism: 36, 43
- Pyruvate metabolism: 31, 55
- Amino sugar and nucleotide sugar metabolism: 31, 52
- Alanine, aspartate and glutamate metabolism: 30, 45
- Phenylalanine, tyrosine and tryptophan biosynthesis: 30, 28
- Glycine, serine and threonine metabolism: 28, 41
- Galactose metabolism: 28, 25
- Cysteine and methionine metabolism: 25, 32
- Aminoacyl-tRNA biosynthesis: 25, 52
- Valine, leucine and isoleucine biosynthesis: 24, 26
- Methane metabolism: 23, 49
- Starch and sucrose metabolism: 23, 40
- One carbon pool by folate: 23, 20
- Pentose phosphate pathway: 22, 36
- Porphyrin and chlorophyll metabolism: 20, 14
- Citrate cycle (TCA cycle): 19, 32
- Carbon fixation in photosynthetic organisms: 18, 28
- Fructose and mannose metabolism: 18, 30
- Carbon fixation pathways in prokaryotes: 18, 48
- Nicotinate and nicotinamide metabolism: 18, 19
- Lysine biosynthesis: 17, 27
- Butanoate metabolism: 16, 31
- Pantothenate and CoA biosynthesis: 15, 22
- Peptidoglycan biosynthesis: 15, 22
- Glyoxylate and dicarboxylate metabolism: 14, 18
- Glycerophospholipid metabolism: 14, 19
- Terpenoid backbone biosynthesis: 14, 23
- Valine, leucine and isoleucine degradation: 13, 22
- Ubiquinone and other terpenoid-quinone biosynthesis: 12, 10
- Lipopolysaccharide biosynthesis: 12, 18
- Glycerolipid metabolism: 11, 17
- Riboflavin metabolism: 11, 19
- Biotin metabolism: 11, 6
- Nitrogen metabolism: 10, 18
- Histidine metabolism: 10, 20
- Cyanoamino acid metabolism: 9, 17
- Benzoate degradation: 9, 4
- Thiamine metabolism: 9, 7
- Vitamin B6 metabolism: 9, 3
- Sulfur metabolism: 8, 11
- C5-Branched dibasic acid metabolism: 8, 13
- Tryptophan metabolism: 8, 8
- Propanoate metabolism: 8, 14
- Selenocompound metabolism: 7, 8
- Folate biosynthesis: 7, 4
- Pentose and glucuronate interconversions: 6, 11
- Tyrosine metabolism: 6, 3
- D-Glutamine and D-glutamate metabolism: 6, 17
- Streptomycin biosynthesis: 6, 6
- Glutathione metabolism: 5, 10
- Biosynthesis of unsaturated fatty acids: 5, 4
- Phenylalanine metabolism: 5, 6
- Sphingolipid metabolism: 5, 3
- Carotenoid biosynthesis: 5, 4
- Taurine and hypotaurine metabolism: 4, 7
- Polyketide sugar unit biosynthesis: 4, 4
- Glucosinolate biosynthesis: 3, 4
- Chloroalkane and chloroalkene degradation: 3, 2
- Ascorbate and aldarate metabolism: 2, 3
- Novobiocin biosynthesis: 2, 4
- Isoquinoline alkaloid biosynthesis: 2, 2
- Tropane, piperidine and pyridine alkaloid biosynthesis: 2, 4
- D-Alanine metabolism: 2, 14
- Butirosin and neomycin biosynthesis: 2, 2
- Dioxin degradation: 2, 2
- Naphthalene degradation: 2, 1
- beta-Alanine metabolism: 2, 2
- Lipoic acid metabolism: 2, 2
- Steroid biosynthesis: 2, 2
- Sesquiterpenoid and triterpenoid biosynthesis: 2, 2
- Phenylpropanoid biosynthesis: 2, 4
- Aminobenzoate degradation: 2, 1
- Inositol phosphate metabolism: 1, 2
- Xylene degradation: 1, 2
- Tetracycline biosynthesis: 1, 4
- Aflatoxin biosynthesis: 1, 4
- Nitrotoluene degradation: 1, 6
- Zeatin biosynthesis: 1, 1
- N-Glycan biosynthesis: 1, 1
- Biosynthesis of ansamycins: 1, 2
- Bisphenol degradation: 1, 1
- Fatty acid degradation: 1, 0
- Lysine degradation: 1, 0
- Benzoxazinoid biosynthesis: 1, 1
- Biosynthesis of vancomycin group antibiotics: 1, 1
- Styrene degradation: 1, 1
- Arachidonic acid metabolism: 1, 1
- Polycyclic aromatic hydrocarbon degradation: 1, 0
- Retinol metabolism: 1, 1

Biomass reaction BIOMASS_REACTION: glycine + L-tyrosine zwitterion + L-aspartate(1-) + L-lysinium(1+) + L-threonine zwitterion + L-isoleucine zwitterion + L-leucine zwitterion + L-valine zwitterion + L-argininium(1+) + L-asparagine zwitterion + glutamate(1-) + L-glutamine zwitterion + L-proline + L-histidine zwitterion + L-alanine zwitterion + L-serine + L-cysteine zwitterion + L-methionine zwitterion + L-phenylalanine + L-tryptophan zwitterion + AMP + GMP(3-) + CMP + UMP(2-) + dAMP + dGMP(2-) + dCMP(2-) + dTMP + glycogen + ATP => ADP + phosphate + biomass